Roseibacterium-elongatum (paromita98/RECONSTRUCTION-OF-GENOME-SCALE-METABOLIC-MODEL): salicin biosynthesis
Organism: Roseicyclus elongatus
14 reactions and 7 genes.

- H2O + NAD + p-Hydroxybenzaldehyde <-> 2 H+ + NADH + 4-Hydroxybenzoate in the cytosol. 4-hydroxybenzaldehyde:NAD+ oxidoreductase (EC 1.2.1.28), encoded by NZ_CP004372_1_1262286_1260907 or NZ_CP004372_1_2198510_2197071 or NZ_CP004372_1_3537400_3535985 or NZ_CP004372_1_561563_560139 or NZ_CP004372_1_776110_774680.
- NAD + Phenylcarbinol <-> H+ + NADH + Benzaldehyde in the cytosol. Aromatic alcohol:NAD+ oxidoreductase (EC 1.1.1.90), no gene assigned.
- H2O + NAD + Benzaldehyde <-> 2 H+ + NADH + Benzoate in the cytosol. Benzaldehyde:NAD+ oxidoreductase (EC 1.2.1.29), encoded by NZ_CP004372_1_1262286_1260907 or NZ_CP004372_1_2198510_2197071 or NZ_CP004372_1_3537400_3535985 or NZ_CP004372_1_561590_560148 or NZ_CP004372_1_776143_774692.
- H+ + NADH + Cyclohexanone <-> NAD + Hexalin in the cytosol. cyclohexanol:NAD+ oxidoreductase (EC 1.1.1.90), no gene assigned.
- NAD + 2-phenylethanol <-> H+ + NADH + alpha-Tolualdehyde in the cytosol. Phenylethylalcohol:NAD+ oxidoreductase (EC 1.1.1.1), no gene assigned.
- NAD + Tyrosol <-> H+ + NADH + 4-Hydroxyphenylacetaldehyde in the cytosol. 4-Hydroxyphenylethanol:NAD+ oxidoreductase (EC 1.1.1.1), no gene assigned.
- NAD + p-Cumic alcohol <-> H+ + NADH + Cuminaldehyde in the cytosol. p-Cumic alcohol:NAD+ oxidoreductase (EC 1.1.1.90), no gene assigned.
- NAD + 4-Tolylcarbinol <-> H+ + NADH + p-Tolualdehyde in the cytosol. 4-Methylbenzyl alcohol:NAD+ oxidoreductase (EC 1.1.1.90), no gene assigned.
- H2O + NADP + p-Tolualdehyde <-> 2 H+ + NADPH + Toluate in the cytosol. p-Methylbenzaldehyde:NADP+ oxidoreductase (EC 1.2.1.28), encoded by NZ_CP004372_1_1262286_1260907 or NZ_CP004372_1_2198510_2197071 or NZ_CP004372_1_3537400_3535985.
- NAD + 3-methylbenzylalcohol <-> H+ + NADH + m-Tolualdehyde in the cytosol. Benzyl alcohol dehydrogenase (EC 1.1.1.90), no gene assigned.
- H2O + NADP + m-Tolualdehyde <-> 2 H+ + NADPH + m-toluate in the cytosol. rxn03935 (EC 1.2.1.28), encoded by NZ_CP004372_1_1262286_1260907 or NZ_CP004372_1_2198510_2197071 or NZ_CP004372_1_3537400_3535985.
- NAD + 2-Methylbenzyl alcohol <-> H+ + NADH + o-Tolualdehyde in the cytosol. rxn03650 (EC 1.1.1.90), no gene assigned.
- H2O + NADP + o-Tolualdehyde <-> 2 H+ + NADPH + o-Toluate in the cytosol. rxn03934 (EC 1.2.1.28), encoded by NZ_CP004372_1_1262286_1260907 or NZ_CP004372_1_2198510_2197071 or NZ_CP004372_1_3537400_3535985.
- H2O + NAD + 3-Hydroxybenzaldehyde <-> 2 H+ + NADH + 3-Hydroxybenzoate in the cytosol. 3-hydroxybenzaldehyde:NAD+ oxidoreductase (EC 1.2.1.28), encoded by NZ_CP004372_1_1262286_1260907 or NZ_CP004372_1_2198510_2197071 or NZ_CP004372_1_3537400_3535985 or NZ_CP004372_1_561563_560139 or NZ_CP004372_1_776110_774680.

Genes: NZ_CP004372_1_1262286_1260907, NZ_CP004372_1_2198510_2197071, NZ_CP004372_1_3537400_3535985, NZ_CP004372_1_561563_560139, NZ_CP004372_1_776110_774680, NZ_CP004372_1_561590_560148, NZ_CP004372_1_776143_774692